EMBL GEMs Lactobacillus saerimneri DSM 16049: Pyruvate metabolism
Organism: Lactobacillus saerimneri DSM 16049
6 reactions and 4 genes.
The model file names no subsystems; reactions are grouped by the subsystem or pathway that their identifiers have in BiGG, VMH, KEGG or MetaCyc, so a group may be only a fragment of its pathway.

1. Acetaldehyde dehydrogenase (acetylating) (ACALD), EC 1.2.1.10
   Acetaldehyde + Coenzyme A + Nicotinamide adenine dinucleotide ⇌ Acetyl-CoA + H+ + Nicotinamide adenine dinucleotide - reduced  (cytosol)
   Genes: WP_051174520.1

2. Acetaldehyde dehydrogenase (ADHEr)
   Acetyl-CoA + 2 H+ + 2 Nicotinamide adenine dinucleotide - reduced → Coenzyme A + Ethanol + 2 Nicotinamide adenine dinucleotide  (cytosol)

3. Phosphotransacetylase (PTAr), EC 2.3.1.8
   Acetyl-CoA + Phosphate ⇌ Acetyl phosphate + Coenzyme A  (cytosol)
   Genes: WP_027827123.1

4. Acetate kinase (ACKr), EC 2.7.2.15
   Acetate + ATP ⇌ Acetyl phosphate + ADP  (cytosol)
   Genes: WP_027826185.1

5. Aldose reductase (acetol) (ALR3)
   Acetol + H+ + Nicotinamide adenine dinucleotide phosphate - reduced → (S)-Propane-1,2-diol + Nicotinamide adenine dinucleotide phosphate  (cytosol)

6. D-lactate dehydrogenase (LDH_D), EC 1.1.1.28
   D-Lactate + Nicotinamide adenine dinucleotide ⇌ H+ + Nicotinamide adenine dinucleotide - reduced + Pyruvate  (cytosol)
   Genes: WP_027827188.1

Genes: WP_051174520.1, WP_027826185.1, WP_027827188.1, WP_027827123.1